# Metabolic pathways - Acinetobacter baumannii TYTH-1 (part 3 of 8)
KEGG pathway abh01100
Organism: Acinetobacter baumannii TYTH-1 (Prokaryotes > Bacteria > other Gammaproteobacteria > Acinetobacter)
Projected from a reference pathway through KEGG orthologs, so not all of it need apply to this organism.

[UDP-MurNAc biosynthesis, Fru-6P => UDP-MurNAc (module M00995, complete in this genome)]
Step 6: UDP-N-acetyl-3-(1-carboxyvinyl)-D-glucosamine <=> UDP-N-acetylmuramate. UDP-N-acetylmuramate + NAD+ <=> UDP-N-acetyl-3-(1-carboxyvinyl)-D-glucosamine + NADH + H+ (R03191, EC 1.3.1.98). Catalysed by UDP-N-acetylmuramate dehydrogenase: M3Q_2492. Alternatively: UDP-N-acetylmuramate + NADP+ <=> UDP-N-acetyl-3-(1-carboxyvinyl)-D-glucosamine + NADPH + H+ (R03192, EC 1.3.1.98). Catalysed by UDP-N-acetylmuramate dehydrogenase: M3Q_2492.

[Tryptophan biosynthesis, chorismate => tryptophan (module M00023, complete in this genome)]
Step 1: Chorismate <=> Anthranilate. Chorismate + Ammonia <=> Anthranilate + Pyruvate + H2O (R00985, EC 4.1.3.27). Catalysed by anthranilate synthase component I: M3Q_538; anthranilate synthase component II: M3Q_2819. Alternatively: Chorismate + L-Glutamine <=> Anthranilate + Pyruvate + L-Glutamate (R00986, EC 4.1.3.27). Catalysed by anthranilate synthase component I: M3Q_538; anthranilate synthase component II: M3Q_2819.
Step 2: Anthranilate <=> N-(5-Phospho-D-ribosyl)anthranilate. N-(5-Phospho-D-ribosyl)anthranilate + Diphosphate <=> Anthranilate + 5-Phospho-alpha-D-ribose 1-diphosphate (R01073, EC 2.4.2.18). Catalysed by anthranilate phosphoribosyltransferase: M3Q_2822.
Step 3: N-(5-Phospho-D-ribosyl)anthranilate <=> 1-(2-Carboxyphenylamino)-1-deoxy-D-ribulose 5-phosphate (R03509, EC 5.3.1.24). Catalysed by phosphoribosylanthranilate isomerase: M3Q_3361.
Step 4: 1-(2-Carboxyphenylamino)-1-deoxy-D-ribulose 5-phosphate <=> Indoleglycerol phosphate. 1-(2-Carboxyphenylamino)-1-deoxy-D-ribulose 5-phosphate <=> Indoleglycerol phosphate + CO2 + H2O (R03508, EC 4.1.1.48). Catalysed by indole-3-glycerol phosphate synthase: M3Q_2823.
Step 5: Indoleglycerol phosphate <=> L-Tryptophan. L-Serine + Indoleglycerol phosphate <=> L-Tryptophan + D-Glyceraldehyde 3-phosphate + H2O (R02722, EC 4.2.1.20). Catalysed by tryptophan synthase alpha chain: M3Q_3355; tryptophan synthase beta chain: M3Q_2079, M3Q_3360.

[Glyoxylate cycle (module M00012, complete in this genome)]
Step 1: Acetyl-CoA + Oxaloacetate <=> Citrate. Reaction R00351 (M3Q_3193, M3Q_311), as in step 1 of module M00009.
Step 2: Citrate <=> cis-Aconitate. Reaction R01325 (M3Q_806, M3Q_2577), as in step 2 of module M00009.
Step 3: cis-Aconitate <=> Isocitrate. Reaction R01900 (M3Q_806, M3Q_2577), as in step 2 of module M00009.
Step 4: Isocitrate <=> Glyoxylate. Isocitrate <=> Succinate + Glyoxylate (R00479, EC 4.1.3.1). Catalysed by isocitrate/methylisocitrate lyase: M3Q_1306.
Step 5: Acetyl-CoA + Glyoxylate <=> (S)-Malate. (S)-Malate + CoA <=> Acetyl-CoA + H2O + Glyoxylate (R00472, EC 2.3.3.9). Catalysed by malate synthase: M3Q_1979.
Step 6: (S)-Malate <=> Oxaloacetate. Reaction R00342 (M3Q_3453), as in step 10 of module M00009.

[Threonine biosynthesis, aspartate => homoserine => threonine (module M00018, complete in this genome)]
Step 1: L-Aspartate <=> 4-Phospho-L-aspartate. Reaction R00480 (M3Q_1530), as in step 1 of module M00016.
Step 2: 4-Phospho-L-aspartate <=> L-Aspartate 4-semialdehyde. Reaction R02291 (M3Q_682), as in step 2 of module M00016.
Step 3: L-Aspartate 4-semialdehyde <=> L-Homoserine. L-Homoserine + NAD+ <=> L-Aspartate 4-semialdehyde + NADH + H+ (R01773, EC 1.1.1.3). Catalysed by homoserine dehydrogenase: M3Q_2097, M3Q_505. Alternatively: L-Homoserine + NADP+ <=> L-Aspartate 4-semialdehyde + NADPH + H+ (R01775, EC 1.1.1.3). Catalysed by homoserine dehydrogenase: M3Q_2097, M3Q_505.
Step 4: L-Homoserine <=> O-Phospho-L-homoserine. ATP + L-Homoserine <=> ADP + O-Phospho-L-homoserine (R01771, EC 2.7.1.39). Catalysed by phosphoserine / homoserine phosphotransferase: M3Q_3254; homoserine kinase type II: M3Q_3677.
Step 5: O-Phospho-L-homoserine <=> L-Threonine. O-Phospho-L-homoserine + H2O <=> L-Threonine + Orthophosphate (R01466, EC 4.2.3.1). Catalysed by threonine synthase: M3Q_504.

[Pyrimidine deoxyribonucleotide biosynthesis, UDP => dTTP (module M00938, complete in this genome)]
Step 1: UDP <=> dUDP. Reaction R02018 (M3Q_950, M3Q_948), as in step 7 of module M00053.
Step 2: dUDP <=> dUTP. Reaction R02331 (M3Q_752), as in step 8 of module M00053.
Step 3: dUTP <=> dUMP. dUTP + H2O <=> dUMP + Diphosphate (R02100, EC 3.6.1.23). Catalysed by dUTP diphosphatase: M3Q_1082.
Step 4: dUMP <=> dTMP. dUMP + 5,10-Methylenetetrahydrofolate <=> Dihydrofolate + dTMP (R02101, EC 2.1.1.45). Catalysed by thymidylate synthase: M3Q_713.
Step 5: dTMP <=> dTDP. ATP + dTMP <=> ADP + dTDP (R02094, EC 2.7.4.9). Catalysed by dTMP kinase: M3Q_3038.
Step 6: dTDP <=> dTTP. ATP + dTDP <=> ADP + dTTP (R02093, EC 2.7.4.6). Catalysed by nucleoside-diphosphate kinase: M3Q_752.

[Adenine ribonucleotide degradation, AMP => Urate (module M00958, complete in this genome)]
Step 1: AMP <=> IMP. Reaction R00181. No gene is listed for this step.
Step 2: IMP <=> Inosine. IMP + H2O <=> Inosine + Orthophosphate (R01126, EC 3.1.3.5, 3.1.3.-). Catalysed by 5'-nucleotidase: M3Q_2146; 5'/3'-nucleotidase: M3Q_2944; GMP/IMP 5'-nucleotidase: M3Q_2429.
Step 3: From the substrate of step 1: AMP <=> Adenosine. AMP + H2O <=> Adenosine + Orthophosphate (R00183, EC 3.1.3.5). Catalysed by 5'-nucleotidase: M3Q_2146; 5'/3'-nucleotidase: M3Q_2944.
Step 4: Adenosine <=> Inosine. Adenosine + H2O <=> Inosine + Ammonia (R01560, EC 3.5.4.4). Catalysed by adenosine deaminase: M3Q_904; purine-nucleoside/S-methyl-5'-thioadenosine phosphorylase / adenosine deaminase: M3Q_1041.
Step 5: Inosine <=> Hypoxanthine. Inosine + Orthophosphate <=> Hypoxanthine + alpha-D-Ribose 1-phosphate (R01863, EC 2.4.2.1). Catalysed by purine-nucleoside/S-methyl-5'-thioadenosine phosphorylase / adenosine deaminase: M3Q_1041; purine/pyrimidine-nucleoside phosphorylase: M3Q_583.
Step 6: Hypoxanthine <=> Xanthine. Hypoxanthine + NAD+ + H2O <=> Xanthine + NADH + H+ (R01768, EC 1.17.1.4). Catalysed by xanthine dehydrogenase small subunit: M3Q_2827; xanthine dehydrogenase large subunit: M3Q_2826.
Step 7: Xanthine <=> Urate. Xanthine + NAD+ + H2O <=> Urate + NADH + H+ (R02103, EC 1.17.1.4). Catalysed by xanthine dehydrogenase small subunit: M3Q_2827; xanthine dehydrogenase large subunit: M3Q_2826.

[Ornithine biosynthesis, glutamate => ornithine (module M00028, complete in this genome)]
Step 1: L-Glutamate <=> N-Acetyl-L-glutamate. Acetyl-CoA + L-Glutamate <=> CoA + N-Acetyl-L-glutamate (R00259, EC 2.3.1.1). Catalysed by glutamate N-acetyltransferase / amino-acid N-acetyltransferase: M3Q_902; amino-acid N-acetyltransferase: M3Q_262.
Step 2: N-Acetyl-L-glutamate <=> N-Acetyl-L-glutamate 5-phosphate. ATP + N-Acetyl-L-glutamate <=> ADP + N-Acetyl-L-glutamate 5-phosphate (R02649, EC 2.7.2.8). Catalysed by acetylglutamate kinase: M3Q_1084.
Step 3: N-Acetyl-L-glutamate 5-phosphate <=> N-Acetyl-L-glutamate 5-semialdehyde. N-Acetyl-L-glutamate 5-semialdehyde + Orthophosphate + NADP+ <=> N-Acetyl-L-glutamate 5-phosphate + NADPH + H+ (R03443, EC 1.2.1.38). Catalysed by N-acetyl-gamma-glutamyl-phosphate reductase: M3Q_2370.
Step 4: N-Acetyl-L-glutamate 5-semialdehyde <=> N-Acetylornithine. N-Acetylornithine + 2-Oxoglutarate <=> N-Acetyl-L-glutamate 5-semialdehyde + L-Glutamate (R02283, EC 2.6.1.11). Catalysed by acetylornithine/N-succinyldiaminopimelate aminotransferase: M3Q_2397.
Step 5: N-Acetylornithine <=> L-Ornithine. N-Acetylornithine + L-Glutamate <=> L-Ornithine + N-Acetyl-L-glutamate (R02282, EC 2.3.1.35). Catalysed by glutamate N-acetyltransferase / amino-acid N-acetyltransferase: M3Q_902.

[Guanine ribonucleotide biosynthesis, IMP => GDP,GTP (module M00050, complete in this genome)]
Step 1: IMP <=> Xanthosine 5'-phosphate. IMP + NAD+ + H2O <=> Xanthosine 5'-phosphate + NADH + H+ (R01130, EC 1.1.1.205). Catalysed by IMP dehydrogenase: M3Q_57.
Step 2: Xanthosine 5'-phosphate <=> GMP. ATP + Xanthosine 5'-phosphate + Ammonia <=> AMP + Diphosphate + GMP (R01230, EC 6.3.5.2). Catalysed by GMP synthase (glutamine-hydrolysing): M3Q_2554. Alternatively: ATP + Xanthosine 5'-phosphate + L-Glutamine + H2O <=> AMP + Diphosphate + GMP + L-Glutamate (R01231, EC 6.3.5.2). Catalysed by GMP synthase (glutamine-hydrolysing): M3Q_2554.
Step 3: GMP <=> GDP. ATP + GMP <=> ADP + GDP (R00332, EC 2.7.4.8). Catalysed by guanylate kinase: M3Q_3601.
Step 4: GDP <=> GTP. ATP + GDP <=> ADP + GTP (R00330, EC 2.7.4.6). Catalysed by nucleoside-diphosphate kinase: M3Q_752.

[Pyrimidine ribonucleotide biosynthesis, UMP => UDP/UTP,CDP/CTP (module M00052, complete in this genome)]
Step 1: UMP <=> UDP. ATP + UMP <=> ADP + UDP (R00158, EC 2.7.4.22). Catalysed by uridylate kinase: M3Q_2444.
Step 2: UDP <=> UTP. ATP + UDP <=> ADP + UTP (R00156, EC 2.7.4.6). Catalysed by nucleoside-diphosphate kinase: M3Q_752.
Step 3: UTP <=> CTP. ATP + UTP + Ammonia <=> ADP + Orthophosphate + CTP (R00571, EC 6.3.4.2). Catalysed by CTP synthase: M3Q_2356. Alternatively: ATP + UTP + L-Glutamine + H2O <=> ADP + Orthophosphate + CTP + L-Glutamate (R00573, EC 6.3.4.2). Catalysed by CTP synthase: M3Q_2356.
Step 4: CTP <=> CDP. ATP + CDP <=> ADP + CTP (R00570, EC 2.7.4.6). Catalysed by nucleoside-diphosphate kinase: M3Q_752.

[Pentose phosphate pathway, non-oxidative phase, fructose-6P => ribose-5P (module M00007, complete in this genome)]
Step 1: D-Fructose 6-phosphate + D-Glyceraldehyde 3-phosphate <=> D-Erythrose 4-phosphate + D-Xylulose 5-phosphate (R01067, EC 2.2.1.1). Catalysed by transketolase: M3Q_1268, M3Q_1269, M3Q_1917.
Step 2: D-Erythrose 4-phosphate + D-Fructose 6-phosphate <=> Sedoheptulose 7-phosphate + D-Glyceraldehyde 3-phosphate. Sedoheptulose 7-phosphate + D-Glyceraldehyde 3-phosphate <=> D-Erythrose 4-phosphate + D-Fructose 6-phosphate (R08575, EC 2.2.1.2). Catalysed by transaldolase: M3Q_2508.
Step 3: Sedoheptulose 7-phosphate + D-Glyceraldehyde 3-phosphate <=> D-Ribose 5-phosphate + D-Xylulose 5-phosphate (R01641, EC 2.2.1.1). Catalysed by transketolase: M3Q_1268, M3Q_1269, M3Q_1917.
Step 4: D-Xylulose 5-phosphate <=> D-Ribulose 5-phosphate. D-Ribulose 5-phosphate <=> D-Xylulose 5-phosphate (R01529, EC 5.1.3.1). Catalysed by ribulose-phosphate 3-epimerase: M3Q_894.
Step 5: D-Ribulose 5-phosphate <=> D-Ribose 5-phosphate. D-Ribose 5-phosphate <=> D-Ribulose 5-phosphate (R01056, EC 5.3.1.6). Catalysed by ribose 5-phosphate isomerase A: M3Q_2373.

[Coenzyme A biosynthesis, pantothenate => CoA (module M00120, complete in this genome)]
Step 1: Pantothenate <=> D-4'-Phosphopantothenate. ATP + Pantothenate <=> ADP + D-4'-Phosphopantothenate (R03018, EC 2.7.1.33). Catalysed by type III pantothenate kinase: M3Q_998.
Step 2: D-4'-Phosphopantothenate <=> (R)-4'-Phosphopantothenoyl-L-cysteine. CTP + D-4'-Phosphopantothenate + L-Cysteine <=> CMP + Diphosphate + (R)-4'-Phosphopantothenoyl-L-cysteine (R04231, EC 6.3.2.5). Catalysed by phosphopantothenoylcysteine decarboxylase / phosphopantothenate---cysteine ligase: M3Q_3402.
Step 3: (R)-4'-Phosphopantothenoyl-L-cysteine <=> Pantetheine 4'-phosphate. (R)-4'-Phosphopantothenoyl-L-cysteine <=> Pantetheine 4'-phosphate + CO2 (R03269, EC 4.1.1.36). Catalysed by phosphopantothenoylcysteine decarboxylase / phosphopantothenate---cysteine ligase: M3Q_3402.
Step 4: Pantetheine 4'-phosphate <=> Dephospho-CoA. ATP + Pantetheine 4'-phosphate <=> Diphosphate + Dephospho-CoA (R03035, EC 2.7.7.3). Catalysed by pantetheine-phosphate adenylyltransferase: M3Q_1044.
Step 5: Dephospho-CoA <=> CoA. ATP + Dephospho-CoA <=> ADP + CoA (R00130, EC 2.7.1.24). Catalysed by dephospho-CoA kinase: M3Q_586.

[Biotin biosynthesis, pimeloyl-ACP/CoA => biotin (module M00123, complete in this genome)]
Step 1: Pimeloyl-[acyl-carrier protein] <=> 8-Amino-7-oxononanoate. Pimeloyl-[acyl-carrier protein] + L-Alanine <=> 8-Amino-7-oxononanoate + Acyl-carrier protein + CO2 (R10124, EC 2.3.1.47). Catalysed by 8-amino-7-oxononanoate synthase: M3Q_1011.
Step 2: New starting compound: Pimeloyl-CoA <=> 8-Amino-7-oxononanoate. Pimeloyl-CoA + L-Alanine <=> 8-Amino-7-oxononanoate + CoA + CO2 (R03210, EC 2.3.1.47). Catalysed by 8-amino-7-oxononanoate synthase: M3Q_1011.
Step 3: 8-Amino-7-oxononanoate <=> 7,8-Diaminononanoate. S-Adenosyl-L-methionine + 8-Amino-7-oxononanoate <=> S-Adenosyl-4-methylthio-2-oxobutanoate + 7,8-Diaminononanoate (R03231, EC 2.6.1.62). Catalysed by adenosylmethionine---8-amino-7-oxononanoate aminotransferase: M3Q_1010.
Step 4: 7,8-Diaminononanoate <=> Dethiobiotin. ATP + 7,8-Diaminononanoate + CO2 <=> ADP + Orthophosphate + Dethiobiotin (R03182, EC 6.3.3.3). Catalysed by dethiobiotin synthetase: M3Q_1013.
Step 5: Dethiobiotin <=> Biotin. Dethiobiotin + Sulfur donor + 2 S-Adenosyl-L-methionine + 2 e- + 2 H+ <=> Biotin + 2 L-Methionine + 2 5'-Deoxyadenosine (R01078, EC 2.8.1.6). Catalysed by biotin synthase: M3Q_1906.

[Arginine succinyltransferase pathway, arginine => glutamate (module M00879, complete in this genome)]
Step 1: L-Arginine <=> N2-Succinyl-L-arginine. Succinyl-CoA + L-Arginine <=> CoA + N2-Succinyl-L-arginine (R00832, EC 2.3.1.109). Catalysed by arginine N-succinyltransferase: M3Q_1512, M3Q_3562.
Step 2: N2-Succinyl-L-arginine <=> N2-Succinyl-L-ornithine. N2-Succinyl-L-arginine + 2 H2O <=> N2-Succinyl-L-ornithine + CO2 + 2 Ammonia (R04189, EC 3.5.3.23). Catalysed by succinylarginine dihydrolase: M3Q_3560.
Step 3: N2-Succinyl-L-ornithine <=> N-Succinyl-L-glutamate 5-semialdehyde. N2-Succinyl-L-ornithine + 2-Oxoglutarate <=> N-Succinyl-L-glutamate 5-semialdehyde + L-Glutamate (R04217, EC 2.6.1.81). Catalysed by succinylornithine aminotransferase: M3Q_1511, M3Q_3563.
Step 4: N-Succinyl-L-glutamate 5-semialdehyde <=> N-Succinyl-L-glutamate. N-Succinyl-L-glutamate 5-semialdehyde + NAD+ + H2O <=> N-Succinyl-L-glutamate + NADH + H+ (R05049, EC 1.2.1.71). Catalysed by succinylglutamic semialdehyde dehydrogenase: M3Q_3561.
Step 5: N-Succinyl-L-glutamate <=> L-Glutamate. N-Succinyl-L-glutamate + H2O <=> L-Glutamate + Succinate (R00411, EC 3.5.1.96). Catalysed by succinylglutamate desuccinylase: M3Q_3559.

[Adenine ribonucleotide biosynthesis, IMP => ADP,ATP (module M00049, complete in this genome)]
Step 1: IMP <=> N6-(1,2-Dicarboxyethyl)-AMP. GTP + IMP + L-Aspartate <=> GDP + Orthophosphate + N6-(1,2-Dicarboxyethyl)-AMP (R01135, EC 6.3.4.4). Catalysed by adenylosuccinate synthase: M3Q_1534.
Step 2: N6-(1,2-Dicarboxyethyl)-AMP <=> AMP. N6-(1,2-Dicarboxyethyl)-AMP <=> Fumarate + AMP (R01083, EC 4.3.2.2). Catalysed by adenylosuccinate lyase: M3Q_2952.
Step 3: AMP <=> ADP. ATP + AMP <=> 2 ADP (R00127, EC 2.7.4.3). Catalysed by adenylate kinase: M3Q_1321.
Step 4: ADP <=> ATP. ATP + NDP <=> ADP + Nucleoside triphosphate (R00331, EC 2.7.4.6). Catalysed by nucleoside-diphosphate kinase: M3Q_752.

[CMP-KDO biosynthesis, ribulose-5P => CMP-KDO (module M00063, complete in this genome)]
Step 1: D-Ribulose 5-phosphate <=> D-Arabinose 5-phosphate. D-Arabinose 5-phosphate <=> D-Ribulose 5-phosphate (R01530, EC 5.3.1.13). Catalysed by arabinose-5-phosphate isomerase: M3Q_1603.
Step 2: D-Arabinose 5-phosphate <=> 3-Deoxy-D-manno-octulosonate 8-phosphate. 3-Deoxy-D-manno-octulosonate 8-phosphate + Orthophosphate <=> Phosphoenolpyruvate + D-Arabinose 5-phosphate + H2O (R03254, EC 2.5.1.55). Catalysed by 2-dehydro-3-deoxyphosphooctonate aldolase (KDO 8-P synthase): M3Q_2355.
Step 3: 3-Deoxy-D-manno-octulosonate 8-phosphate <=> 3-Deoxy-D-manno-octulosonate. 3-Deoxy-D-manno-octulosonate 8-phosphate + H2O <=> 3-Deoxy-D-manno-octulosonate + Orthophosphate (R03350, EC 3.1.3.45). Catalysed by 3-deoxy-D-manno-octulosonate 8-phosphate phosphatase (KDO 8-P phosphatase): M3Q_1604.
Step 4: 3-Deoxy-D-manno-octulosonate <=> CMP-3-deoxy-D-manno-octulosonate. CTP + 3-Deoxy-D-manno-octulosonate <=> Diphosphate + CMP-3-deoxy-D-manno-octulosonate (R03351, EC 2.7.7.38). Catalysed by 3-deoxy-manno-octulosonate cytidylyltransferase (CMP-KDO synthetase): M3Q_1956.

[Histidine degradation, histidine => N-formiminoglutamate => glutamate (module M00045, complete in this genome)]
Step 1: L-Histidine <=> Urocanate. L-Histidine <=> Urocanate + Ammonia (R01168, EC 4.3.1.3). Catalysed by histidine ammonia-lyase: M3Q_146, M3Q_769.
Step 2: Urocanate <=> 4-Imidazolone-5-propanoate. 4-Imidazolone-5-propanoate <=> Urocanate + H2O (R02914, EC 4.2.1.49). Catalysed by urocanate hydratase: M3Q_147.
Step 3: 4-Imidazolone-5-propanoate <=> N-Formimino-L-glutamate. 4-Imidazolone-5-propanoate + H2O <=> N-Formimino-L-glutamate (R02288, EC 3.5.2.7). Catalysed by imidazolonepropionase: M3Q_144.
Step 4: N-Formimino-L-glutamate <=> N-Formyl-L-glutamate. Reaction R02286. No gene is listed for this step.
Step 5: N-Formyl-L-glutamate <=> L-Glutamate. Reaction R00525. No gene is listed for this step.
- Alternative to steps 4-5: N-Formimino-L-glutamate <=> L-Glutamate. N-Formimino-L-glutamate + H2O <=> L-Glutamate + Formamide (R02285, EC 3.5.3.8). Catalysed by formiminoglutamase: M3Q_143.

[Catechol ortho-cleavage, catechol => 3-oxoadipate (module M00568, complete in this genome)]
Step 1: Catechol <=> cis,cis-Muconate. Catechol + Oxygen <=> cis,cis-Muconate (R00817, EC 1.13.11.1). Catalysed by catechol 1,2-dioxygenase: M3Q_2306.
Step 2: cis,cis-Muconate <=> (S)-5-Oxo-2,5-dihydrofuran-2-acetate (R06989, EC 5.5.1.1). Catalysed by muconate cycloisomerase: M3Q_2304.
Step 3: (S)-5-Oxo-2,5-dihydrofuran-2-acetate <=> 2-Oxo-2,3-dihydrofuran-5-acetate (R06990, EC 5.3.3.4). Catalysed by muconolactone D-isomerase: M3Q_2305.
Step 4: 2-Oxo-2,3-dihydrofuran-5-acetate <=> 3-Oxoadipate. 2-Oxo-2,3-dihydrofuran-5-acetate + H2O <=> 3-Oxoadipate (R02991, EC 3.1.1.24). Catalysed by 3-oxoadipate enol-lactonase: M3Q_2310, M3Q_2346.

[Leucine biosynthesis, 2-oxoisovalerate => 2-oxoisocaproate (module M00432, complete in this genome)]
Step 1: 3-Methyl-2-oxobutanoic acid + Acetyl-CoA <=> alpha-Isopropylmalate. alpha-Isopropylmalate + CoA <=> Acetyl-CoA + 3-Methyl-2-oxobutanoic acid + H2O (R01213, EC 2.3.3.13). Catalysed by 2-isopropylmalate synthase: M3Q_728.
Step 2: alpha-Isopropylmalate => (2R,3S)-3-Isopropylmalate. alpha-Isopropylmalate <=> 2-Isopropylmaleate + H2O (R03968, EC 4.2.1.33). Catalysed by 3-isopropylmalate/(R)-2-methylmalate dehydratase large subunit: M3Q_670; 3-isopropylmalate/(R)-2-methylmalate dehydratase small subunit: M3Q_671. Then: (2R,3S)-3-Isopropylmalate <=> 2-Isopropylmaleate + H2O (R04001, EC 4.2.1.33). Catalysed by 3-isopropylmalate/(R)-2-methylmalate dehydratase large subunit: M3Q_670; 3-isopropylmalate/(R)-2-methylmalate dehydratase small subunit: M3Q_671.
Step 3: (2R,3S)-3-Isopropylmalate <=> 4-Methyl-2-oxopentanoate. (2R,3S)-3-Isopropylmalate + NAD+ <=> (2S)-2-Isopropyl-3-oxosuccinate + NADH + H+ (R04426, EC 1.1.1.85). Catalysed by 3-isopropylmalate dehydrogenase: M3Q_673. Then: 4-Methyl-2-oxopentanoate + CO2 <=> (2S)-2-Isopropyl-3-oxosuccinate (R01652). Non-enzymatic.

[Lipoic acid biosynthesis, plants and bacteria, octanoyl-ACP => dihydrolipoyl-E2/H (module M00881, complete in this genome)]
Step 1: Octanoyl-[acp] <=> [Lipoyl-carrier protein E2]-N6-octanoyl-L-lysine. Octanoyl-[acp] + Lipoyl-carrier protein E2 <=> [Lipoyl-carrier protein E2]-N6-octanoyl-L-lysine + Acyl-carrier protein (R12427, EC 2.3.1.181). Catalysed by lipoyl(octanoyl) transferase: M3Q_3201.
Step 2: [Lipoyl-carrier protein E2]-N6-octanoyl-L-lysine <=> Enzyme N6-(dihydrolipoyl)lysine. [Lipoyl-carrier protein E2]-N6-octanoyl-L-lysine + [Fe-S] cluster scaffold protein carrying a [4Fe-4S]2+ cluster + 2 S-Adenosyl-L-methionine + 2 Reduced [2Fe-2S] ferredoxin + 8 H+ <=> Enzyme N6-(dihydrolipoyl)lysine + [Fe-S] cluster scaffold protein + 2 Hydrogen sulfide + 4 Fe2+ + 2 L-Methionine + 2 5'-Deoxyadenosine + 2 Oxidized [2Fe-2S] ferredoxin (R12423, EC 2.8.1.8). Catalysed by lipoyl synthase: M3Q_2085, M3Q_2798.
Step 3: From the substrate of step 1: Octanoyl-[acp] <=> [Glycine cleavage system H]-N6-octanoyl-L-lysine. Octanoyl-[acp] + Glycine cleavage system H <=> [Glycine cleavage system H]-N6-octanoyl-L-lysine + Acyl-carrier protein (R12428, EC 2.3.1.181). Catalysed by lipoyl(octanoyl) transferase: M3Q_3201.
Step 4: [Glycine cleavage system H]-N6-octanoyl-L-lysine <=> Dihydrolipoylprotein. [Glycine cleavage system H]-N6-octanoyl-L-lysine + [Fe-S] cluster scaffold protein carrying a [4Fe-4S]2+ cluster + 2 S-Adenosyl-L-methionine + 2 Reduced [2Fe-2S] ferredoxin + 8 H+ <=> Dihydrolipoylprotein + [Fe-S] cluster scaffold protein + 2 Hydrogen sulfide + 4 Fe2+ + 2 L-Methionine + 2 5'-Deoxyadenosine + 2 Oxidized [2Fe-2S] ferredoxin (R12424, EC 2.8.1.8). Catalysed by lipoyl synthase: M3Q_2085, M3Q_2798.

[Guanine ribonucleotide degradation, GMP => Urate (module M00959, complete in this genome)]
Step 1: GMP <=> Guanosine. GMP + H2O <=> Guanosine + Orthophosphate (R01227, EC 3.1.3.5, 3.1.3.-). Catalysed by 5'-nucleotidase: M3Q_2146; 5'/3'-nucleotidase: M3Q_2944; GMP/IMP 5'-nucleotidase: M3Q_2429.
Step 2: Guanosine <=> Guanine. Guanosine + Orthophosphate <=> Guanine + alpha-D-Ribose 1-phosphate (R02147, EC 2.4.2.1). Catalysed by purine-nucleoside/S-methyl-5'-thioadenosine phosphorylase / adenosine deaminase: M3Q_1041; purine/pyrimidine-nucleoside phosphorylase: M3Q_583.
Step 3: Guanine <=> Xanthine. Guanine + H2O <=> Xanthine + Ammonia (R01676, EC 3.5.4.3). Catalysed by guanine deaminase: M3Q_233.
Step 4: Xanthine <=> Urate. Reaction R02103 (M3Q_2827, M3Q_2826), as in step 7 of module M00958.

[Thiamine salvage pathway, HMP/HET => TMP (module M00899, complete in this genome)]
Step 1: 5-(2-Hydroxyethyl)-4-methylthiazole <=> 4-Methyl-5-(2-phosphooxyethyl)thiazole. ATP + 5-(2-Hydroxyethyl)-4-methylthiazole <=> ADP + 4-Methyl-5-(2-phosphooxyethyl)thiazole (R04448, EC 2.7.1.50). Catalysed by hydroxyethylthiazole kinase: M3Q_2543.
Step 2: New starting compound: 4-Amino-5-hydroxymethyl-2-methylpyrimidine <=> 4-Amino-2-methyl-5-(phosphooxymethyl)pyrimidine. ATP + 4-Amino-5-hydroxymethyl-2-methylpyrimidine <=> ADP + 4-Amino-2-methyl-5-(phosphooxymethyl)pyrimidine (R03471, EC 2.7.1.49). Catalysed by hydroxymethylpyrimidine/phosphomethylpyrimidine kinase: M3Q_1025.
Step 3: 4-Amino-2-methyl-5-(phosphooxymethyl)pyrimidine <=> 4-Amino-5-hydroxymethyl-2-methylpyrimidine diphosphate. ATP + 4-Amino-2-methyl-5-(phosphooxymethyl)pyrimidine <=> ADP + 4-Amino-5-hydroxymethyl-2-methylpyrimidine diphosphate (R04509, EC 2.7.4.7). Catalysed by hydroxymethylpyrimidine/phosphomethylpyrimidine kinase: M3Q_1025.
Step 4: 4-Amino-5-hydroxymethyl-2-methylpyrimidine diphosphate + 4-Methyl-5-(2-phosphooxyethyl)thiazole <=> Thiamin monophosphate. 4-Amino-5-hydroxymethyl-2-methylpyrimidine diphosphate + 4-Methyl-5-(2-phosphooxyethyl)thiazole <=> Diphosphate + Thiamin monophosphate (R03223, EC 2.5.1.3). Catalysed by thiamine-phosphate pyrophosphorylase: M3Q_2977.

[UDP-MurNAc biosynthesis, anhMurNAc => UDP-MurNAc (module M00996, complete in this genome)]
Step 1: 1,6-Anhydro-N-acetyl-beta-muramate <=> N-Acetylmuramic acid 6-phosphate. ATP + 1,6-Anhydro-N-acetyl-beta-muramate + H2O <=> ADP + N-Acetylmuramic acid 6-phosphate (R12755, EC 2.7.1.170). Catalysed by anhydro-N-acetylmuramic acid kinase: M3Q_246.
Step 2: N-Acetylmuramic acid 6-phosphate <=> N-Acetylmuramate. N-Acetylmuramic acid 6-phosphate + H2O <=> N-Acetylmuramate + Orthophosphate (R11785, EC 3.1.3.105). Catalysed by N-acetyl-D-muramate 6-phosphate phosphatase: M3Q_266.
Step 3: N-Acetylmuramate <=> N-Acetylmuramic acid alpha-1-phosphate. N-Acetylmuramate + ATP <=> N-Acetylmuramic acid alpha-1-phosphate + ADP (R11024, EC 2.7.1.221). Catalysed by N-acetylmuramate 1-kinase: M3Q_1947.
Step 4: N-Acetylmuramic acid alpha-1-phosphate <=> UDP-N-acetylmuramate. N-Acetylmuramic acid alpha-1-phosphate + UTP <=> UDP-N-acetylmuramate + Diphosphate (R11025, EC 2.7.7.99). Catalysed by N-acetyl-alpha-D-muramate 1-phosphate uridylyltransferase: M3Q_1948.

[Serine biosynthesis, glycerate-3P => serine (module M00020, complete in this genome)]
Step 1: 3-Phospho-D-glycerate <=> 3-Phosphonooxypyruvate. 3-Phospho-D-glycerate + NAD+ <=> 3-Phosphonooxypyruvate + NADH + H+ (R01513, EC 1.1.1.95). Catalysed by D-3-phosphoglycerate dehydrogenase / 2-oxoglutarate reductase: M3Q_2246, M3Q_3581.
Step 2: 3-Phosphonooxypyruvate <=> O-Phospho-L-serine. O-Phospho-L-serine + 2-Oxoglutarate <=> 3-Phosphonooxypyruvate + L-Glutamate (R04173, EC 2.6.1.52). Catalysed by phosphoserine aminotransferase: M3Q_3093.
Step 3: O-Phospho-L-serine <=> L-Serine. O-Phospho-L-serine + H2O <=> L-Serine + Orthophosphate (R00582, EC 3.1.3.3). Catalysed by phosphoserine phosphatase: M3Q_131; phosphoserine / homoserine phosphotransferase: M3Q_3254.

[Phenylalanine biosynthesis, chorismate => phenylpyruvate => phenylalanine (module M00024, complete in this genome)]
Step 1: Chorismate <=> Prephenate (R01715, EC 5.4.99.5). Catalysed by chorismate mutase: M3Q_2536; chorismate mutase / prephenate dehydratase: M3Q_2742.
Step 2: Prephenate <=> Phenylpyruvate. Prephenate <=> Phenylpyruvate + H2O + CO2 (R01373, EC 4.2.1.51). Catalysed by chorismate mutase / prephenate dehydratase: M3Q_2742.
Step 3: Phenylpyruvate <=> L-Phenylalanine. L-Phenylalanine + 2-Oxoglutarate <=> Phenylpyruvate + L-Glutamate (R00694, EC 2.6.1.1, 2.6.1.57, 2.6.1.9). Catalysed by aspartate aminotransferase: M3Q_3020; histidinol-phosphate aminotransferase: M3Q_878; aromatic-amino-acid transaminase: M3Q_308.

[Tyrosine biosynthesis, chorismate => arogenate => tyrosine (module M00040, complete in this genome)]
Step 1: Chorismate <=> Prephenate. Reaction R01715 (M3Q_2536, M3Q_2742), as in step 1 of module M00024.
Step 2: Prephenate <=> L-Arogenate. Oxaloacetate + L-Arogenate <=> L-Aspartate + Prephenate (R01731, EC 2.6.1.57). Catalysed by aromatic-amino-acid transaminase: M3Q_308.
Step 3: L-Arogenate <=> L-Tyrosine. L-Arogenate + NAD+ <=> L-Tyrosine + CO2 + NADH + H+ (R00732, EC 1.3.1.43). Catalysed by cyclohexadieny/prephenate dehydrogenase / 3-phosphoshikimate 1-carboxyvinyltransferase: M3Q_2741.

[Proline biosynthesis, glutamate => proline (module M00015, complete in this genome)]
Step 1: L-Glutamate <=> L-Glutamyl 5-phosphate. ATP + L-Glutamate <=> ADP + L-Glutamyl 5-phosphate (R00239, EC 2.7.2.11). Catalysed by glutamate 5-kinase: M3Q_3009.
Step 2: L-Glutamyl 5-phosphate <=> L-Glutamate 5-semialdehyde. L-Glutamate 5-semialdehyde + Orthophosphate + NADP+ <=> L-Glutamyl 5-phosphate + NADPH + H+ (R03313, EC 1.2.1.41). Catalysed by glutamate-5-semialdehyde dehydrogenase: M3Q_744.
Step 3: L-Glutamate 5-semialdehyde <=> (S)-1-Pyrroline-5-carboxylate. L-Glutamate 5-semialdehyde <=> (S)-1-Pyrroline-5-carboxylate + H2O (R03314). Non-enzymatic.
Step 4: (S)-1-Pyrroline-5-carboxylate <=> L-Proline. L-Proline + NADP+ <=> (S)-1-Pyrroline-5-carboxylate + NADPH + H+ (R01251, EC 1.5.1.2). Catalysed by pyrroline-5-carboxylate reductase: M3Q_1591, M3Q_858.

[Betaine biosynthesis, choline => betaine (module M00555, complete in this genome)]
Step 1: Choline <=> Betaine aldehyde. Choline + Acceptor <=> Betaine aldehyde + Reduced acceptor (R01025, EC 1.1.99.1). Catalysed by choline dehydrogenase: M3Q_1225.
Step 2: Betaine aldehyde <=> Betaine. Betaine aldehyde + NAD+ + H2O <=> Betaine + NADH + 2 H+ (R02565, EC 1.2.1.8). Catalysed by betaine-aldehyde dehydrogenase: M3Q_1226, M3Q_1509. Alternatively: Betaine aldehyde + NADP+ + H2O <=> Betaine + NADPH + 2 H+ (R02566, EC 1.2.1.8). Catalysed by betaine-aldehyde dehydrogenase: M3Q_1226, M3Q_1509.

[Phosphatidylethanolamine (PE) biosynthesis, PA => PS => PE (module M00093, complete in this genome)]
Step 1: Phosphatidate <=> CDP-diacylglycerol. CTP + Phosphatidate <=> Diphosphate + CDP-diacylglycerol (R01799, EC 2.7.7.41). Catalysed by phosphatidate cytidylyltransferase: M3Q_2441.
Step 2: CDP-diacylglycerol <=> Phosphatidylserine. CDP-diacylglycerol + L-Serine <=> CMP + Phosphatidylserine (R01800, EC 2.7.8.8). Catalysed by CDP-diacylglycerol---serine O-phosphatidyltransferase: M3Q_3448.
Step 3: Phosphatidylserine <=> Phosphatidylethanolamine. Phosphatidylserine <=> Phosphatidylethanolamine + CO2 (R02055, EC 4.1.1.65). Catalysed by phosphatidylserine decarboxylase: M3Q_125.

[Arginine biosynthesis, ornithine => arginine (module M00844, complete in this genome)]
Step 1: Carbamoyl phosphate + L-Ornithine <=> L-Citrulline. Carbamoyl phosphate + L-Ornithine <=> Orthophosphate + L-Citrulline (R01398, EC 2.1.3.3). Catalysed by ornithine carbamoyltransferase: M3Q_2449.
Step 2: L-Citrulline + L-Aspartate <=> N-(L-Arginino)succinate. ATP + L-Citrulline + L-Aspartate <=> AMP + Diphosphate + N-(L-Arginino)succinate (R01954, EC 6.3.4.5). Catalysed by argininosuccinate synthase: M3Q_1487.
Step 3: N-(L-Arginino)succinate <=> L-Arginine + Fumarate. N-(L-Arginino)succinate <=> Fumarate + L-Arginine (R01086, EC 4.3.2.1). Catalysed by argininosuccinate lyase: M3Q_524.

[Glutathione biosynthesis, glutamate => glutathione (module M00118, complete in this genome)]
Step 1: L-Glutamate <=> gamma-L-Glutamyl-L-cysteine. ATP + L-Glutamate + L-Cysteine <=> ADP + Orthophosphate + gamma-L-Glutamyl-L-cysteine (R00894, EC 6.3.2.2). Catalysed by glutamate---cysteine ligase: M3Q_114.
Step 2: gamma-L-Glutamyl-L-cysteine <=> Glutathione. ATP + gamma-L-Glutamyl-L-cysteine + Glycine <=> ADP + Orthophosphate + Glutathione (R00497, EC 6.3.2.3). Catalysed by glutathione synthase: M3Q_74.

[Anthranilate degradation, anthranilate => catechol (module M00637, complete in this genome)]
Step 1: Anthranilate <=> Catechol. Anthranilate + Oxygen + NADH + H+ <=> Catechol + Ammonia + CO2 + NAD+ (R00823, EC 1.14.12.1). Catalysed by anthranilate 1,2-dioxygenase (deaminating, decarboxylating) large subunit: M3Q_2138; anthranilate 1,2-dioxygenase (deaminating, decarboxylating) small subunit: M3Q_2137; anthranilate 1,2-dioxygenase reductase component: M3Q_2136. Alternatively: Anthranilate + Oxygen + NADPH + H+ <=> Catechol + Ammonia + CO2 + NADP+ (R00825, EC 1.14.12.1). Catalysed by anthranilate 1,2-dioxygenase (deaminating, decarboxylating) large subunit: M3Q_2138; anthranilate 1,2-dioxygenase (deaminating, decarboxylating) small subunit: M3Q_2137; anthranilate 1,2-dioxygenase reductase component: M3Q_2136.

[Phosphate acetyltransferase-acetate kinase pathway, acetyl-CoA => acetate (module M00579, complete in this genome)]
Step 1: Acetyl-CoA <=> Acetyl phosphate. Acetyl-CoA + Orthophosphate <=> CoA + Acetyl phosphate (R00230, EC 2.3.1.8). Catalysed by phosphate acetyltransferase: M3Q_737.
Step 2: Acetyl phosphate <=> Acetate. ATP + Acetate <=> ADP + Acetyl phosphate (R00315, EC 2.7.2.1). Catalysed by acetate kinase: M3Q_738.

[Proline degradation, proline => glutamate (module M00970, complete in this genome)]
Step 1: L-Proline <=> (S)-1-Pyrroline-5-carboxylate. L-Proline + Quinone <=> (S)-1-Pyrroline-5-carboxylate + Hydroquinone (R01253, EC 1.5.5.2). Catalysed by RHH-type transcriptional regulator, proline utilization regulon repressor / proline dehydrogenase / delta 1-pyrroline-5-carboxylate dehydrogenase: M3Q_1925.
Step 2: (S)-1-Pyrroline-5-carboxylate <=> L-Glutamate 5-semialdehyde. L-Glutamate 5-semialdehyde <=> (S)-1-Pyrroline-5-carboxylate + H2O (R03314). Non-enzymatic.
